SRR9205578.asm1 (Gibbons-Lab/2021_microbiome_course_data): Purine metabolism
Organism: an organism or community that the file does not name
7 reactions and 4 genes.
The model file names no subsystems; reactions are grouped by the subsystem or pathway that their identifiers have in BiGG, VMH, KEGG or MetaCyc, so a group may be only a fragment of its pathway.

1. DGTP:pyruvate 2-O-phosphotransferase, cytosol, EC 2.7.1.40
   DGDP + H+ + Phosphoenolpyruvate => DGTP + Pyruvate  (cytosol)
   Genes: k141_19_164

2. Allantoin transport in via proton symport
   Allantoin [extracellular space] + H+ [extracellular space] => Allantoin [cytosol] + H+ [cytosol]

3. AP3S
   ADP + ATP + 4 H+ => P1,P3-Bis(5-adenosyl) triphosphate + Diphosphate  (cytosol)
   Genes: k141_6_229

4. TPHAP
   H2O + P1,P3-Bis(5-adenosyl) triphosphate => ADP + AMP + 5 H+  (cytosol)

5. Deoxyguanosine kinase, EC 2.7.1.113, 2.7.1.145, 2.7.1.74
   ATP + Deoxyguanosine => ADP + DGMP + H+  (cytosol)
   Genes: k141_23_235

6. Nucleoside diphosphate kinase  ATPIDP, EC 2.7.4.6
   ATP + IDP <=> ADP + ITP  (cytosol)
   Genes: k141_23_144

7. DATP:pyruvate O2-phosphotransferase Purine metabolism EC:2.7.1.40
   DADP + H+ + Phosphoenolpyruvate => DATP + Pyruvate  (cytosol)
   Genes: k141_19_164

Genes: k141_19_164, k141_6_229, k141_23_235, k141_23_144